One subsystem of AGORA2 Bifidobacterium adolescentis L2 32, a genome-scale metabolic model of Bifidobacterium adolescentis L2 32, version 2.01: 10 reactions and 17 genes.

1. 2-Hydroxybutyrate:NAD+ Oxidoreductase, EC 1.1.1.27
   2-Hydroxybutyrate + NAD+ <=> 2-Oxobutanoate + H+ + NADH  (cytosol)
   Genes: WP_003810784.1 or BIFADO_RS09285

2. 2-Oxobutanoate formate lyase, EC 2.3.1.54
   2-Oxobutanoate + CoA => Formate + Propanoyl-CoA  (cytosol)
   Genes: BIFADO_RS08420

3. Propanoyl-CoA:acetyl-CoA C-acyltransferase
   choloyl-CoA(4-) + Propanoyl-CoA <=> 3alpha,7alpha,12alpha-trihydroxy-24-oxo-5beta-cholestan-26-oyl-CoA(4-) + CoA  (cytosol)
   Genes: WP_003810644.1

4. Phosphate acetyltransferase, EC 2.3.1.8
   phosphate + Propanoyl-CoA => CoA + Propanoyl phosphate  (cytosol)
   Genes: WP_021912839.1 or BIFADO_RS06560

5. Propionate kinase, EC 2.7.2.1
   ADP + Propanoyl phosphate <=> ATP + Propionate  (cytosol)
   Genes: WP_011743107.1 or BIFADO_RS06555

6. S 2 Methyl 3 oxopropanoyl CoA pyruvate carboxyltransferase
   (S)-methylmalonyl-CoA(5-) + Pyruvate <=> Oxaloacetate + Propanoyl-CoA  (cytosol)
   Genes: WP_003809369.1 or BIFADO_RS06185

7. Malonyl CoA pyruvate carboxytransferase
   Malonyl-CoA + Pyruvate <=> Acetyl-CoA + Oxaloacetate  (cytosol)
   Genes: BIFADO_RS06185 or WP_003809369.1

8. Acetoacetyl Coenzyme A:Acetate Coa-Transferase, EC 6.2.1.16
   Acetoacetate + ATP + CoA => Acetoacetyl-CoA + AMP + Diphosphate  (cytosol)
   Genes: (BIFADO_RS06105 or BIFADO_RS06370 or BIFADO_RS07135 or BIFADO_RS06080) and unknown gene

9. 2-Methylisocitrate Dehydratase, EC 4.2.1.99
   (Z)-but-2-ene-1,2,3-tricarboxylate + H2O <=> (2S,3R)-3-hydroxybutane-1,2,3-tricarboxylate  (cytosol)
   Genes: BIFADO_RS08955

10. 3-Oxopropanoate:NADP+ oxidoreductase (decarboxylating, CoA-acetylating)
   CoA + 3-oxopropanoate + NADP+ <=> H+ + Malonyl-CoA + NADPH  (cytosol)
   Genes: WP_011742678.1 or BIFADO_RS02375

Genes: WP_003810784.1, BIFADO_RS09285, BIFADO_RS06105, BIFADO_RS06370, BIFADO_RS07135, BIFADO_RS06080, BIFADO_RS06185, WP_003809369.1, BIFADO_RS08955, WP_011742678.1, BIFADO_RS02375, BIFADO_RS08420, WP_011743107.1, BIFADO_RS06555, WP_003810644.1, WP_021912839.1, BIFADO_RS06560

Subsystem: Propanoate metabolism